Organism: Homo sapiens
Category: Metabolic

Steps
1. NADH + Dihydroxyacetone phosphate + Hydrogen Ion => NAD + Glycerol 3-phosphate; catalysed by Glycerol-3-phosphate dehydrogenase [NAD(+)], cytoplasmic (GPD1)
2. Gondoyl-CoA + Glycerol 3-phosphate => Coenzyme A + LPA(20:1(11Z)/0:0); catalysed by Glycerol-3-phosphate acyltransferase 1, mitochondrial (GPAM)
3. Nervonoyl-CoA + LPA(20:1(11Z)/0:0) => Coenzyme A + PA(20:1(11Z)/24:1(15Z)); catalysed by 1-acyl-sn-glycerol-3-phosphate acyltransferase alpha (AGPAT1)
4. Water + PA(20:1(11Z)/24:1(15Z)) => DG(20:1(11Z)/24:1(15Z)/0:0) + Phosphate; catalysed by Phosphatidate phosphatase LPIN1 (LPIN1)
5. DG(20:1(11Z)/24:1(15Z)/0:0) + Gondoyl-CoA => Coenzyme A + TG(20:1(11Z)/24:1(15Z)/20:1(11Z)); catalysed by Diacylglycerol O-acyltransferase 1 (DGAT1)

Linked pathways
Glycolysis via Dihydroxyacetone phosphate

Proteins
Glycerol-3-phosphate acyltransferase 1, mitochondrial (GPAM, Q9HCL2); Glycerol-3-phosphate dehydrogenase [NAD(+)], cytoplasmic (GPD1, P21695); 1-acyl-sn-glycerol-3-phosphate acyltransferase alpha (AGPAT1, Q99943); Diacylglycerol O-acyltransferase 1 (DGAT1, O75907); Phosphatidate phosphatase LPIN1 (LPIN1, Q14693)

Metabolites
Coenzyme A; DG(20:1(11Z)/24:1(15Z)/0:0); Dihydroxyacetone phosphate; Glycerol 3-phosphate; Gondoyl-CoA; Hydrogen Ion; LPA(20:1(11Z)/0:0); NAD; NADH; Nervonoyl-CoA; PA(20:1(11Z)/24:1(15Z)); Phosphate; TG(20:1(11Z)/24:1(15Z)/20:1(11Z)); Water

Summary
A triglyceride (TG, triacylglycerol, TAG, or triacylglyceride) is an ester derived from glycerol and three fatty acids. Triglycerides are the main constituents of body fat in humans and other animals, as well as vegetable fat. They are also present in the blood to enable the bidirectional transference of adipose fat and blood glucose from the liver, and are a major component of human skin oils. (Wikipedia) De novo biosynthesis of triglycerides is also known as the phosphatidic acid pathway, and it is mainly associated with the liver and adipose tissue. All membrane-localized enzymes are coloured dark green in the image. First, dihydroxyacetone phosphate (or glycerone phosphate) from glycolysis is used by the cytosolic enzyme glycerol-3-phosphate dehydrogenase [NAD(+)] to synthesize sn-glycerol 3-phosphate. Second, the mitochondrial outer membrane enzyme glycerol-3-phosphate acyltransferase esterifies an acyl-group to the sn-1 position of sn-glycerol 3-phosphate to form 1-acyl-sn-glycerol 3-phosphate (lysophosphatidic acid or LPA). The next three steps are localized to the endoplasmic reticulum membrane. The enzyme 1-acyl-sn-glycerol-3-phosphate acyltransferase converts LPA into phosphatidic acid (1,2-diacyl-sn-glycerol 3-phosphate) by esterifying an acyl-group to the sn-2 position of the glycerol backbone. Next, magnesium-dependent phosphatidate phosphatase catalyzes the conversion of phosphatidic acid into diacylglycerol. Last, the enzyme diacylglycerol O-acyltransferase synthesizes triacylglycerol from diacylglycerol and a fatty acyl-CoA.

References
PMID 18238778, PMID 21873652, PMID 16214399, PMID 8944226, PMID 24549054, PMID 7772607, PMID 14702039, PMID 17974005

Pathway: De Novo Triacylglycerol Biosynthesis TG(20:1(11Z)/24:1(15Z)/20:1(11Z)) (SMP0022787, PW023662)